Transport, Inner Membrane in an organism or community that the file does not name (part 2 of 2)
Subsystem of GCF_001423465 (apachecolab/GEM-Generation-Pipeline), a genome-scale metabolic model of an organism or community that the file does not name. It holds 266 reactions and 269 genes.
The model file names no subsystems; reactions are grouped by the subsystem or pathway that their identifiers have in BiGG, VMH, KEGG or MetaCyc, so a group may be only a fragment of its pathway.

- ATP [cytosol] + H2O [cytosol] + 1,2-dioctadec-11-enoyl-sn-glycerol 3-phosphate [cytosol] => ADP [cytosol] + H+ [cytosol] + 1,2-dioctadec-11-enoyl-sn-glycerol 3-phosphate [periplasm] + Phosphate [cytosol]. Phosphatidate transport via ABC system (n-C18:1, periplasm), encoded by WP_049861144.1 or WP_049862460.1 or WP_056843210.1 or WP_236707032.1.
- ATP [cytosol] + H2O [cytosol] + Phosphatidylethanolamine (didodecanoyl, n-C12:0) [cytosol] => ADP [cytosol] + H+ [cytosol] + Phosphatidylethanolamine (didodecanoyl, n-C12:0) [periplasm] + Phosphate [cytosol]. Phosphatidylethanolamine transport via ABC system (n-C12:0, periplasm), encoded by WP_049861144.1 or WP_049862460.1 or WP_056843210.1 or WP_236707032.1.
- ATP [cytosol] + H2O [cytosol] + Phosphatidylethanolamine (ditetradec-7-enoyl, n-C14:1) [cytosol] => ADP [cytosol] + H+ [cytosol] + Phosphatidylethanolamine (ditetradec-7-enoyl, n-C14:1) [periplasm] + Phosphate [cytosol]. Phosphatidylethanolamine transport via ABC system (n-C14:1, periplasm), encoded by WP_049861144.1 or WP_049862460.1 or WP_056843210.1 or WP_236707032.1.
- ATP [cytosol] + H2O [cytosol] + Phosphatidylethanolamine (dihexadecanoyl, n-C16:0) [cytosol] => ADP [cytosol] + H+ [cytosol] + Phosphatidylethanolamine (dihexadecanoyl, n-C16:0) [periplasm] + Phosphate [cytosol]. Phosphatidylethanolamine transport via ABC system (n-C16:0, periplasm), encoded by WP_049861144.1 or WP_049862460.1 or WP_056843210.1 or WP_236707032.1.
- ATP [cytosol] + H2O [cytosol] + Phosphatidylethanolamine (dihexadec-9enoyl, n-C16:1) [cytosol] => ADP [cytosol] + H+ [cytosol] + Phosphatidylethanolamine (dihexadec-9enoyl, n-C16:1) [periplasm] + Phosphate [cytosol]. Phosphatidylethanolamine transport via ABC system (n-C16:1, periplasm), encoded by WP_049861144.1 or WP_049862460.1 or WP_056843210.1 or WP_236707032.1.
- ATP [cytosol] + H2O [cytosol] + Phosphatidylethanolamine (dioctadecanoyl, n-C18:0) [cytosol] => ADP [cytosol] + H+ [cytosol] + Phosphatidylethanolamine (dioctadecanoyl, n-C18:0) [periplasm] + Phosphate [cytosol]. Phosphatidylethanolamine transport via ABC system (n-C18:0, periplasm), encoded by WP_049861144.1 or WP_049862460.1 or WP_056843210.1 or WP_236707032.1.
- ATP [cytosol] + H2O [cytosol] + Phosphatidylethanolamine (dioctadec-11-enoyl, n-C18:1) [cytosol] => ADP [cytosol] + H+ [cytosol] + Phosphatidylethanolamine (dioctadec-11-enoyl, n-C18:1) [periplasm] + Phosphate [cytosol]. Phosphatidylethanolamine transport via ABC system (n-C18:1, periplasm), encoded by WP_049861144.1 or WP_049862460.1 or WP_056843210.1 or WP_236707032.1.
- ATP [cytosol] + H2O [cytosol] + Phosphatidylglycerol (didodecanoyl, n-C12:0) [cytosol] => ADP [cytosol] + H+ [cytosol] + Phosphatidylglycerol (didodecanoyl, n-C12:0) [periplasm] + Phosphate [cytosol]. Phosphatidylglycerol transport via ABC system (n-C12:0, periplasm), encoded by WP_049861144.1 or WP_049862460.1 or WP_056843210.1 or WP_236707032.1.
- ATP [cytosol] + H2O [cytosol] + Phosphatidylglycerol (ditetradecanoyl, n-C14:0) [cytosol] => ADP [cytosol] + H+ [cytosol] + Phosphatidylglycerol (ditetradecanoyl, n-C14:0) [periplasm] + Phosphate [cytosol]. Phosphatidylglycerol transport via ABC system (n-C14:0, periplasm), encoded by WP_049861144.1 or WP_049862460.1 or WP_056843210.1 or WP_236707032.1.
- ATP [cytosol] + H2O [cytosol] + Phosphatidylglycerol (ditetradec-7-enoyl, n-C14:1) [cytosol] => ADP [cytosol] + H+ [cytosol] + Phosphatidylglycerol (ditetradec-7-enoyl, n-C14:1) [periplasm] + Phosphate [cytosol]. Phosphatidylglycerol transport via ABC system (n-C14:1, periplasm), encoded by WP_049861144.1 or WP_049862460.1 or WP_056843210.1 or WP_236707032.1.
- ATP [cytosol] + H2O [cytosol] + Phosphatidylglycerol (dihexadecanoyl, n-C16:0) [cytosol] => ADP [cytosol] + H+ [cytosol] + Phosphatidylglycerol (dihexadecanoyl, n-C16:0) [periplasm] + Phosphate [cytosol]. Phosphatidylglycerol transport via ABC system (n-C16:0, periplasm), encoded by WP_049861144.1 or WP_049862460.1 or WP_056843210.1 or WP_236707032.1.
- ATP [cytosol] + H2O [cytosol] + Phosphatidylglycerol (dihexadec-9-enoyl, n-C16:1) [cytosol] => ADP [cytosol] + H+ [cytosol] + Phosphatidylglycerol (dihexadec-9-enoyl, n-C16:1) [periplasm] + Phosphate [cytosol]. Phosphatidylglycerol transport via ABC system (n-C16:1, periplasm), encoded by WP_049861144.1 or WP_049862460.1 or WP_056843210.1 or WP_236707032.1.
- ATP [cytosol] + H2O [cytosol] + Phosphatidylglycerol (dioctadecanoyl, n-C18:0) [cytosol] => ADP [cytosol] + H+ [cytosol] + Phosphatidylglycerol (dioctadecanoyl, n-C18:0) [periplasm] + Phosphate [cytosol]. Phosphatidylglycerol transport via ABC system (n-C18:0, periplasm), encoded by WP_049861144.1 or WP_049862460.1 or WP_056843210.1 or WP_236707032.1.
- ATP [cytosol] + H2O [cytosol] + Phosphatidylglycerol (dioctadec-11-enoyl, n-C18:1) [cytosol] => ADP [cytosol] + H+ [cytosol] + Phosphatidylglycerol (dioctadec-11-enoyl, n-C18:1) [periplasm] + Phosphate [cytosol]. Phosphatidylglycerol transport via ABC system (n-C18:1, periplasm), encoded by WP_049861144.1 or WP_049862460.1 or WP_056843210.1 or WP_236707032.1.
- ATP [cytosol] + H2O [cytosol] + Phosphatidylglycerophosphate (didodecanoyl, n-C12:0) [cytosol] => ADP [cytosol] + H+ [cytosol] + Phosphatidylglycerophosphate (didodecanoyl, n-C12:0) [periplasm] + Phosphate [cytosol]. Phosphatidylglycerophosphate transport via ABC system (n-C12:0, periplasm), encoded by WP_049861144.1 or WP_049862460.1 or WP_056843210.1 or WP_236707032.1.
- ATP [cytosol] + H2O [cytosol] + Phosphatidylglycerophosphate (ditetradecanoyl, n-C14:0) [cytosol] => ADP [cytosol] + H+ [cytosol] + Phosphatidylglycerophosphate (ditetradecanoyl, n-C14:0) [periplasm] + Phosphate [cytosol]. Phosphatidylglycerophosphate transport via ABC system (n-C14:0, periplasm), encoded by WP_049861144.1 or WP_049862460.1 or WP_056843210.1 or WP_236707032.1.
- ATP [cytosol] + H2O [cytosol] + Phosphatidylglycerophosphate (ditetradec-7-enoyl, n-C14:1) [cytosol] => ADP [cytosol] + H+ [cytosol] + Phosphatidylglycerophosphate (ditetradec-7-enoyl, n-C14:1) [periplasm] + Phosphate [cytosol]. Phosphatidylglycerophosphate transport via ABC system (n-C14:1, periplasm), encoded by WP_049861144.1 or WP_049862460.1 or WP_056843210.1 or WP_236707032.1.
- ATP [cytosol] + H2O [cytosol] + Phosphatidylglycerophosphate (dihexadecanoyl, n-C16:0) [cytosol] => ADP [cytosol] + H+ [cytosol] + Phosphatidylglycerophosphate (dihexadecanoyl, n-C16:0) [periplasm] + Phosphate [cytosol]. Phosphatidylglycerophosphate transport via ABC system (n-C16:0, periplasm), encoded by WP_049861144.1 or WP_049862460.1 or WP_056843210.1 or WP_236707032.1.
- ATP [cytosol] + H2O [cytosol] + Phosphatidylglycerophosphate (dihexadec-9-enoyl, n-C16:1) [cytosol] => ADP [cytosol] + H+ [cytosol] + Phosphatidylglycerophosphate (dihexadec-9-enoyl, n-C16:1) [periplasm] + Phosphate [cytosol]. Phosphatidylglycerophosphate transport via ABC system (n-C16:1, periplasm), encoded by WP_049861144.1 or WP_049862460.1 or WP_056843210.1 or WP_236707032.1.
- ATP [cytosol] + H2O [cytosol] + Phosphatidylglycerophosphate (dioctadecanoyl, n-C18:0) [cytosol] => ADP [cytosol] + H+ [cytosol] + Phosphatidylglycerophosphate (dioctadecanoyl, n-C18:0) [periplasm] + Phosphate [cytosol]. Phosphatidylglycerophosphate transport via ABC system (n-C18:0, periplasm), encoded by WP_049861144.1 or WP_049862460.1 or WP_056843210.1 or WP_236707032.1.
- ATP [cytosol] + H2O [cytosol] + Phosphatidylglycerophosphate (dioctadec-11-enoyl, n-C18:1) [cytosol] => ADP [cytosol] + H+ [cytosol] + Phosphatidylglycerophosphate (dioctadec-11-enoyl, n-C18:1) [periplasm] + Phosphate [cytosol]. Phosphatidylglycerophosphate transport via ABC system (n-C18:1, periplasm), encoded by WP_049861144.1 or WP_049862460.1 or WP_056843210.1 or WP_236707032.1.
- ATP [cytosol] + H2O [cytosol] + Protoheme [cytosol] => ADP [cytosol] + H+ [cytosol] + Protoheme [periplasm] + Phosphate [cytosol]. Protoheme transport via ABC system (periplasm) (EC 3.6.3.41), encoded by WP_049858765.1 or (WP_056843527.1 and WP_056843528.1 and WP_177331298.1).
- H+ [periplasm] + Propionate (n-C3:0) [periplasm] => H+ [cytosol] + Propionate (n-C3:0) [cytosol]. H+/Propionate symporter (periplasm), encoded by WP_162240103.1.
- Sodium [periplasm] + Propionate (n-C3:0) [periplasm] => Sodium [cytosol] + Propionate (n-C3:0) [cytosol]. Na+/Propionate symporter (periplasm), encoded by WP_162240103.1.
- ATP [cytosol] + H2O [cytosol] + L-Prolinylglycine [periplasm] => ADP [cytosol] + H+ [cytosol] + Phosphate [cytosol] + L-Prolinylglycine [cytosol]. L-Prolinylglycine (Pro-Gly) transport via ABC system (periplasm), encoded by (WP_056842653.1 and WP_082484729.1) or (WP_056842654.1 and WP_056844790.1 and WP_082484729.1) or (WP_056842626.1 and WP_056842654.1 and WP_056845188.1 and WP_082484729.1) or (WP_056842654.1 and WP_056844790.1 and WP_056845188.1 and WP_082484729.1) or (WP_049861913.1 and WP_049861914.1 and WP_049861915.1 and WP_056844999.1 and WP_056845001.1) or (WP_049861913.1 and WP_049861914.1 and WP_049861915.1 and WP_056844999.1 and WP_056845002.1) or (WP_049861913.1 and WP_049861914.1 and WP_049861915.1 and WP_056844999.1 and WP_056845164.1).
- ATP [cytosol] + H2O [cytosol] + L-Proline [periplasm] => ADP [cytosol] + H+ [cytosol] + Phosphate [cytosol] + L-Proline [cytosol]. L-proline transport via ABC system (periplasm), encoded by WP_056843494.1 or (WP_043186305.1 and WP_049861800.1 and WP_056844928.1) or (WP_043186305.1 and WP_049861802.1 and WP_056844928.1) or (WP_049861732.1 and WP_049861747.1 and WP_056844445.1) or (WP_049861732.1 and WP_056843494.1 and WP_056844445.1) or (WP_049861817.1 and WP_056844939.1 and WP_056844940.1 and WP_056844941.1).
- H+ [periplasm] + L-Proline [periplasm] => H+ [cytosol] + L-Proline [cytosol]. L-proline reversible transport via proton symport (periplasm), encoded by WP_056843160.1 or WP_056844808.1.
- Sodium [periplasm] + L-Proline [periplasm] => Sodium [cytosol] + L-Proline [cytosol]. Na+/Proline-L symporter (periplasm), encoded by WP_056844636.1.
- ATP [cytosol] + H2O [cytosol] + Putrescine [periplasm] => ADP [cytosol] + H+ [cytosol] + Phosphate [cytosol] + Putrescine [cytosol]. Putrescine transport via ABC system (periplasm) (EC 3.6.3.31), encoded by WP_056842784.1 or WP_056843588.1 or (WP_056842742.1 and WP_056843244.1) or (WP_056842784.1 and WP_056843244.1) or (WP_049860264.1 and WP_049860266.1 and WP_162240092.1) or (WP_056842784.1 and WP_056843243.1 and WP_056843589.1) or (WP_049860264.1 and WP_049860266.1 and WP_049860543.1 and WP_162240092.1) or (WP_049860264.1 and WP_049860266.1 and WP_056842618.1 and WP_162240092.1) or (WP_049860264.1 and WP_049860266.1 and WP_056843693.1 and WP_162240092.1) or (WP_049860264.1 and WP_049860266.1 and WP_056844715.1 and WP_162240092.1) or (WP_049861595.1 and WP_056842783.1 and WP_056842784.1 and WP_056842785.1).
- Ornithine [cytosol] + Putrescine [periplasm] <=> Ornithine [periplasm] + Putrescine [cytosol]. Putrescine/ornithine antiporter (periplasm), encoded by WP_056842918.1.
- ATP [cytosol] + H2O [cytosol] + Ornithine [periplasm] => ADP [cytosol] + H+ [cytosol] + Ornithine [cytosol] + Phosphate [cytosol]. Ornithine transport via ABC system (periplasm) (EC 3.6.3.21), encoded by (WP_049861472.1 and WP_049861474.1) or (WP_049861470.1 and WP_049861472.1 and WP_049861474.1) or (WP_049861638.1 and WP_049861639.1 and WP_056844502.1 and WP_056844503.1) or (WP_049862162.1 and WP_056843779.1 and WP_056843780.1 and WP_056843781.1).
- H+ [periplasm] + Putrescine [periplasm] => H+ [cytosol] + Putrescine [cytosol]. Putrescine transport in via proton symport, encoded by WP_056842918.1.
- H+ [periplasm] + Pyruvate [periplasm] => H+ [cytosol] + Pyruvate [cytosol]. Pyruvate reversible transport via proton symport (periplasm), encoded by WP_162240103.1.
- Sodium [periplasm] + Pyruvate [periplasm] => Sodium [cytosol] + Pyruvate [cytosol]. Pyruvate transport via sodium symport, encoded by WP_162240103.1.
- P-methyltoluene [periplasm] => P-methyltoluene [cytosol]. P methyltoluene passive diffusion, no gene assigned.
- H+ [periplasm] + Quinate [periplasm] => H+ [cytosol] + Quinate [cytosol]. Quinateproton symport transport, encoded by WP_049860144.1.
- 3 Hydroxyphenylbutanoic acid [periplasm] <=> 3 Hydroxyphenylbutanoic acid [cytosol]. R 3 Hydroxyphenyl acid transport diffusion C40   periplasm, no gene assigned.
- 3 Hydroxy 7 phenylheptanoic acid [periplasm] <=> 3 Hydroxy 7 phenylheptanoic acid [cytosol]. R 3 Hydroxyphenyl acid transport diffusion C70   periplasm, no gene assigned.
- 3 Hydroxy 8 phenyloctanoic acid [periplasm] <=> 3 Hydroxy 8 phenyloctanoic acid [cytosol]. R 3 Hydroxyphenyl acid transport diffusion C80   periplasm, no gene assigned.
- ATP [cytosol] + H2O [cytosol] + D-Ribose [periplasm] => ADP [cytosol] + H+ [cytosol] + Phosphate [cytosol] + D-Ribose [cytosol]. D-ribose transport via ABC system (periplasm) (EC 3.6.3.17), encoded by WP_056844027.1 or WP_056844028.1 or (WP_049859711.1 and WP_056844028.1) or (WP_049861171.1 and WP_056844028.1) or (WP_056843049.1 and WP_056843052.1 and WP_056843053.1 and WP_056843054.1).
- ATP [cytosol] + H2O [cytosol] + Salmochelin-S4 [cytosol] => ADP [cytosol] + H+ [cytosol] + Phosphate [cytosol] + Salmochelin-S4 [periplasm]. Salmochelin S4 transport via ABC system periplasm, encoded by WP_056843562.1 or WP_056844591.1.
- Salmochelin-SX [periplasm] <=> Salmochelin-SX [cytosol]. Salmochelin SX facilitated transport periplasm, no gene assigned.
- H+ [periplasm] + Shikimate [periplasm] => H+ [cytosol] + Shikimate [cytosol]. Shikimate transport in via proton symport (periplasm), encoded by WP_049860144.1 or WP_056842969.1.
- ATP [cytosol] + H2O [cytosol] + Sulfite [periplasm] => ADP [cytosol] + H+ [cytosol] + Phosphate [cytosol] + Sulfite [cytosol]. Sulfite transport via ABC system (periplasm), encoded by WP_056843242.1 or (WP_049858759.1 and WP_049859008.1 and WP_056844569.1 and WP_056844570.1) or (WP_049859008.1 and WP_056844569.1 and WP_056844570.1 and WP_056844571.1).
- Succinate [periplasm] <=> Succinate [cytosol]. Succinate transport via diffusion in (periplasm), no gene assigned.
- 2 H+ [periplasm] + Succinate [periplasm] => 2 H+ [cytosol] + Succinate [cytosol]. Succinate transport via proton symport (2 H) (periplasm), encoded by WP_049859056.1 or WP_056842223.1.
- Phosphoenolpyruvate [cytosol] + Sucrose [periplasm] => Pyruvate [cytosol] + Sucrose 6-phosphate [cytosol]. Sucrose transport via PEP:Pyr  (periplasm), encoded by WP_049861579.1 and WP_056845019.1.
- ATP [cytosol] + H2O [cytosol] + Sulfoacetate [periplasm] => ADP [cytosol] + H+ [cytosol] + Phosphate [cytosol] + Sulfoacetate [cytosol]. Sulfoacetate transport via ABC system (periplasm), encoded by WP_056843346.1 or (WP_049859574.1 and WP_056843236.1) or (WP_056843343.1 and WP_056843346.1) or (WP_056843343.1 and WP_056844719.1) or (WP_049860279.1 and WP_056844723.1 and WP_056844724.1) or (WP_056842248.1 and WP_056843343.1 and WP_056843346.1) or (WP_056844718.1 and WP_056844719.1 and WP_056844720.1).
- ATP [cytosol] + H2O [cytosol] + Taurine [periplasm] => ADP [cytosol] + H+ [cytosol] + Phosphate [cytosol] + Taurine [cytosol]. Taurine transport via ABC system (periplasm) (EC 3.6.3.36), encoded by (WP_049859574.1 and WP_056843236.1) or (WP_049859574.1 and WP_056842279.1 and WP_056844723.1) or (WP_049860279.1 and WP_056844723.1 and WP_056844724.1) or (WP_056842279.1 and WP_056844723.1 and WP_056845125.1) or (WP_056844718.1 and WP_056844719.1 and WP_056844720.1).
- Thiocyanate [periplasm] <=> Thiocyanate [cytosol]. Thiocyanate transport via diffusion  periplasm to periplasm, spontaneous (no gene).
- H+ [periplasm] + Thymidine [periplasm] => H+ [cytosol] + Thymidine [cytosol]. Thymidine transport in via proton symport (periplasm), encoded by WP_056842622.1.
- ATP [cytosol] + H2O [cytosol] + Thiamin [periplasm] => ADP [cytosol] + H+ [cytosol] + Phosphate [cytosol] + Thiamin [cytosol]. Thiamine transport via ABC system (periplasm), encoded by WP_056843273.1.
- 2 4 6 Trinitrotoluene [periplasm] => 2 4 6 Trinitrotoluene [cytosol]. Trinitrotoluene transport via diffusion  periplasm to cytosol  irreversible, no gene assigned.
- H+ [periplasm] + Toluene [periplasm] => H+ [cytosol] + Toluene [cytosol]. Toluene transport in via proton symport, no gene assigned.
- Phosphoenolpyruvate [cytosol] + Trehalose [periplasm] => Pyruvate [cytosol] + Alpha,alpha'-Trehalose 6-phosphate [cytosol]. Trehalose transport via PEP:Pyr PTS (periplasm) (EC 2.7.1.69), encoded by WP_056845019.1 or (WP_049861579.1 and WP_056845019.1).
- H+ [periplasm] + Tetracycline [periplasm] => H+ [cytosol] + Tetracycline [cytosol]. Tetracycline transport, no gene assigned.
- H+ [periplasm] + Uracil [periplasm] => H+ [cytosol] + Uracil [cytosol]. Uracil transport in via proton symport (periplasm), encoded by WP_056842765.1 or WP_056844138.1.
- Urea [periplasm] <=> Urea [cytosol]. Urea transport via facilitate diffusion (periplasm), encoded by WP_056843287.1.
- H+ [periplasm] + Uridine [periplasm] => H+ [cytosol] + Uridine [cytosol]. Uridine transport in via proton symport (periplasm), encoded by WP_056842622.1.
- ATP [cytosol] + H2O [cytosol] + L-Valine [periplasm] => ADP [cytosol] + H+ [cytosol] + Phosphate [cytosol] + L-Valine [cytosol]. L-valine transport via ABC system (periplasm), encoded by (WP_049861817.1 and WP_056844939.1 and WP_056844940.1 and WP_056844941.1) or (WP_056842610.1 and WP_056842611.1 and WP_056842613.1 and WP_056843878.1) or (WP_056842611.1 and WP_056843876.1 and WP_056843877.1 and WP_056843878.1) or (WP_049862014.1 and WP_049862016.1 and WP_049862017.1 and WP_049862098.1 and WP_056844361.1) or (WP_049862196.1 and WP_049862199.1 and WP_056843803.1 and WP_056843804.1 and WP_056843805.1) or (WP_056842609.1 and WP_056842610.1 and WP_056842611.1 and WP_056842613.1 and WP_056843878.1).
- H+ [periplasm] + L-Valine [periplasm] => H+ [cytosol] + L-Valine [cytosol]. L-valine reversible transport via proton symport (periplasm), encoded by WP_056842220.1.
- H+ [periplasm] + Vanillate [periplasm] => H+ [cytosol] + Vanillate [cytosol]. Vanillateproton symport transport, encoded by WP_056844644.1.
- H+ [periplasm] + Xanthine [periplasm] => H+ [cytosol] + Xanthine [cytosol]. Xanthine transport in via proton symport (periplasm), encoded by WP_056842765.1 or WP_056844138.1.
- Xanthine [periplasm] <=> Xanthine [cytosol]. Xanthine reversible transport (periplasm), no gene assigned.
- H+ [periplasm] + Xanthosine [periplasm] => H+ [cytosol] + Xanthosine [cytosol]. Xanthosine transport via proton symport (periplasm), encoded by WP_056842622.1.
- H+ [periplasm] + Potassium [periplasm] + Zinc [cytosol] => H+ [cytosol] + Potassium [cytosol] + Zinc [periplasm]. Zinc transport out via antiport (periplasm), encoded by WP_056842640.1 or WP_056844564.1.
- 4-Hydroxybenzoate [cytosol] + H+ [periplasm] => 4-Hydroxybenzoate [periplasm] + H+ [cytosol]. 4-hydroxybenzoate transport out via antiporter, encoded by WP_056844589.1 and WP_056844590.1.
- 4-Hydroxybenzoate [periplasm] + H+ [periplasm] => 4-Hydroxybenzoate [cytosol] + H+ [cytosol]. UHBZ1t LPAREN pp RPAREN, encoded by WP_056845090.1.
- L-Alanine [periplasm] + ATP [cytosol] + H2O [cytosol] => ADP [cytosol] + L-Alanine [cytosol] + H+ [cytosol] + Phosphate [cytosol]. L-alanine transport via ABC system (periplasm), encoded by (WP_056842610.1 and WP_056842611.1 and WP_056842613.1 and WP_056843878.1) or (WP_049862196.1 and WP_049862199.1 and WP_056843803.1 and WP_056843804.1 and WP_056843805.1) or (WP_056842609.1 and WP_056842610.1 and WP_056842611.1 and WP_056842613.1 and WP_056843878.1).
- L-Alanine [cytosol] => L-Alanine [periplasm]. L-alanine export via facilited diffusion, no gene assigned.
- L-Alanine [periplasm] + Sodium [periplasm] => L-Alanine [cytosol] + Sodium [cytosol]. L-alanine transport in via sodium symport (periplasm), encoded by WP_049860399.1.
- L-Arabinose [periplasm] + ATP [cytosol] + H2O [cytosol] => ADP [cytosol] + L-Arabinose [cytosol] + H+ [cytosol] + Phosphate [cytosol]. L-arabinose transport via ABC system (periplasm) (EC 3.6.3.17), encoded by WP_043189427.1 and WP_056842758.1 and WP_056842759.1.
- L-Arabinose [cytosol] + H+ [periplasm] => L-Arabinose [periplasm] + H+ [cytosol]. L-arabinose transport via proton antiport (periplasm), encoded by WP_056843298.1 or WP_056844683.1.
- L-Arginine [periplasm] + ATP [cytosol] + H2O [cytosol] => ADP [cytosol] + L-Arginine [cytosol] + H+ [cytosol] + Phosphate [cytosol]. L-arginine transport via ABC system (periplasm) (EC 3.6.3.21), encoded by WP_056842965.1 or WP_056844526.1 or (WP_049859262.1 and WP_049860425.1) or (WP_049861472.1 and WP_049861474.1) or (WP_049861470.1 and WP_049861472.1 and WP_049861474.1) or (WP_049861817.1 and WP_056844939.1 and WP_056844940.1 and WP_056844941.1) or (WP_049862162.1 and WP_056843779.1 and WP_056843780.1 and WP_056843781.1).
- L-Arginine [cytosol] + H+ [periplasm] => L-Arginine [periplasm] + H+ [cytosol]. L-arginine transport out via proton antiport (cytoplasm to periplasm), encoded by WP_056845075.1.
- ATP [cytosol] + Choline [periplasm] + H2O [cytosol] => ADP [cytosol] + Choline [cytosol] + H+ [cytosol] + Phosphate [cytosol]. Choline transport via ABC system (periplasm), encoded by (WP_043186305.1 and WP_049861800.1 and WP_056844928.1) or (WP_043186305.1 and WP_049861802.1 and WP_056844928.1) or (WP_043192362.1 and WP_056844665.1 and WP_056844666.1).
- Choline [cytosol] + H+ [periplasm] => Choline [periplasm] + H+ [cytosol]. Choline transport via proton antiport (periplasm), encoded by WP_049862455.1.
- Choline [periplasm] + Sodium [periplasm] => Choline [cytosol] + Sodium [cytosol]. Choline  sodium cotransport, encoded by WP_122741787.1 or WP_177331308.1.
- ATP [cytosol] + D-Carnitine [periplasm] + H2O [cytosol] => ADP [cytosol] + D-Carnitine [cytosol] + H+ [cytosol] + Phosphate [cytosol]. D-carnitine transport via ABC system (periplasm), encoded by (WP_049861732.1 and WP_049861747.1 and WP_056844445.1) or (WP_049861732.1 and WP_056843494.1 and WP_056844445.1).
- D-Carnitine [cytosol] + L-Carnitine [periplasm] => D-Carnitine [periplasm] + L-Carnitine [cytosol]. L-carnitine/D-carnitine antiporter (periplasm), no gene assigned.
- D-Carnitine [periplasm] + H+ [periplasm] => D-Carnitine [cytosol] + H+ [cytosol]. D-carnitine outward transport (H+ antiport), encoded by WP_056843160.1 or WP_056844808.1.
- ATP [cytosol] + Chromate [periplasm] + H2O [cytosol] => ADP [cytosol] + Chromate [cytosol] + H+ [cytosol] + Phosphate [cytosol]. Chromate transport via ABC system (periplasm), encoded by WP_056843242.1 or (WP_049858759.1 and WP_049859008.1 and WP_056844569.1 and WP_056844570.1) or (WP_049859008.1 and WP_056844569.1 and WP_056844570.1 and WP_056844571.1).
- Chromate [cytosol] + H+ [periplasm] => Chromate [periplasm] + H+ [cytosol]. Chromate transport out via proton antiport (cytoplasm to periplasm), encoded by WP_056843733.1.
- ATP [cytosol] + L-Cysteine [cytosol] + H2O [cytosol] => ADP [cytosol] + L-Cysteine [periplasm] + H+ [cytosol] + Phosphate [cytosol]. L-cysteine export via ABC system (cytoplasm to periplasm) (EC 3.6.3.21), encoded by WP_056844414.1 or WP_056844591.1 or (WP_056843562.1 and WP_056844414.1) or (WP_056844414.1 and WP_056844591.1).
- ATP [cytosol] + L-Cysteine [periplasm] + H2O [cytosol] => ADP [cytosol] + L-Cysteine [cytosol] + H+ [cytosol] + Phosphate [cytosol]. L-cysteine uptake via ABC system (periplasm) (EC 3.6.3.21), encoded by (WP_049860253.1 and WP_049861617.1 and WP_056844707.1) or (WP_049860253.1 and WP_056844707.1 and WP_122742938.1).
- L-Cysteine [cytosol] => L-Cysteine [periplasm]. L-cysteine export via facilitated transport, encoded by WP_056843291.1 or WP_056843659.1 or WP_056844294.1 or WP_090357912.1.
- D Arabinose [periplasm] + ATP [cytosol] + H2O [cytosol] => ADP [cytosol] + D Arabinose [cytosol] + H+ [cytosol] + Phosphate [cytosol]. D-arabinose transport via ABC system (periplasm), encoded by WP_043189427.1 and WP_056842758.1 and WP_056842759.1.
- D Arabinose [cytosol] + H+ [periplasm] => D Arabinose [periplasm] + H+ [cytosol]. D-arabinose transport via proton antiport (periplasm), encoded by WP_056844683.1.
- Fe2+ [periplasm] + GTP [cytosol] + H2O [cytosol] => Fe2+ [cytosol] + GDP [cytosol] + H+ [cytosol] + Phosphate [cytosol]. Iron (II) transport via ABC system (GTP) (periplasm), encoded by WP_049861182.1 or WP_056845138.1.
- Fe2+ [cytosol] + H+ [periplasm] + Potassium [periplasm] => Fe2+ [periplasm] + H+ [cytosol] + Potassium [cytosol]. Iron(II) transport out via antiport (periplasm), encoded by WP_056844564.1.
- Formate [periplasm] + H+ [periplasm] => Formate [cytosol] + H+ [cytosol]. Formate transport via proton symport (uptake only, periplasm), encoded by WP_056844273.1.
- Formate [cytosol] + Oxalate [periplasm] <=> Formate [periplasm] + Oxalate [cytosol]. Oxalate:Formate antiporter (periplasm), encoded by WP_049861646.1.
- ATP [cytosol] + Glycine betaine [periplasm] + H2O [cytosol] => ADP [cytosol] + Glycine betaine [cytosol] + H+ [cytosol] + Phosphate [cytosol]. Glycine betaine transport via ABC system (periplasm), encoded by (WP_043186305.1 and WP_049861800.1 and WP_056844928.1) or (WP_043186305.1 and WP_049861802.1 and WP_056844928.1) or (WP_043192362.1 and WP_049861481.1 and WP_056844666.1) or (WP_043192362.1 and WP_056844665.1 and WP_056844666.1) or (WP_049861732.1 and WP_049861747.1 and WP_056844445.1).
- Glycine betaine [cytosol] + H+ [periplasm] => Glycine betaine [periplasm] + H+ [cytosol]. Glycine betaine transport via proton antiport (periplasm), encoded by WP_049862455.1.
- Glycine betaine [periplasm] + H+ [periplasm] => Glycine betaine [cytosol] + H+ [cytosol]. Glycine betaine transport via proton symport (periplasm), encoded by WP_056843160.1.
- Glycine betaine [periplasm] + Sodium [periplasm] => Glycine betaine [cytosol] + Sodium [cytosol]. Betaine transport  sodium symport, encoded by WP_122741787.1 or WP_177331308.1.
- Guanosine [periplasm] + H+ [periplasm] => Guanosine [cytosol] + H+ [cytosol]. Guanosine transport in via proton symport (periplasm), encoded by WP_056842622.1.
- Guanosine [cytosol] + H+ [periplasm] => Guanosine [periplasm] + H+ [cytosol]. Guanosine transport out via proton antiport (periplasm), encoded by WP_056842475.1.
- ATP [cytosol] + Reduced glutathione [cytosol] + H2O [cytosol] => ADP [cytosol] + Reduced glutathione [periplasm] + H+ [cytosol] + Phosphate [cytosol]. Glutathione export via ABC system (cytoplasm to periplasm), encoded by WP_056843203.1 or WP_056844414.1 or WP_056844591.1 or (WP_056843562.1 and WP_056844414.1) or (WP_056844414.1 and WP_056844591.1).
- ATP [cytosol] + Reduced glutathione [periplasm] + H2O [cytosol] => ADP [cytosol] + Reduced glutathione [cytosol] + H+ [cytosol] + Phosphate [cytosol]. Reduced glutathione via ABC system (periplasm), encoded by (WP_056842439.1 and WP_056843345.1 and WP_082484379.1) or (WP_056842654.1 and WP_056842656.1 and WP_082484379.1) or (WP_056842435.1 and WP_056842654.1 and WP_056843396.1 and WP_082484379.1) or (WP_056842439.1 and WP_056842654.1 and WP_056843396.1 and WP_082484379.1) or (WP_056842439.1 and WP_056843345.1 and WP_056843396.1 and WP_082484379.1).
- H+ [periplasm] + L-Homoserine [cytosol] => H+ [cytosol] + L-Homoserine [periplasm]. L-homoserineserine efflux via proton symport, encoded by WP_049860307.1 or WP_056843488.1.
- H+ [periplasm] + L-Homoserine [periplasm] => H+ [cytosol] + L-Homoserine [cytosol]. L homoserine via proton symport, no gene assigned.
- H+ [periplasm] + Inosine [periplasm] => H+ [cytosol] + Inosine [cytosol]. Inosine transport in via proton symport (periplasm), encoded by WP_056842622.1.
- H+ [periplasm] + Inosine [cytosol] => H+ [cytosol] + Inosine [periplasm]. Inosine transport out via proton antiport (perisplasm), encoded by WP_056842475.1.
- ATP [cytosol] + H2O [cytosol] + L-Leucine [periplasm] => ADP [cytosol] + H+ [cytosol] + L-Leucine [cytosol] + Phosphate [cytosol]. L-leucine transport via ABC system (periplasm), encoded by (WP_049861817.1 and WP_056844939.1 and WP_056844940.1 and WP_056844941.1) or (WP_056842609.1 and WP_056842610.1 and WP_056842611.1 and WP_056843878.1) or (WP_056842610.1 and WP_056842611.1 and WP_056842613.1 and WP_056843878.1) or (WP_056842611.1 and WP_056843876.1 and WP_056843877.1 and WP_056843878.1) or (WP_049862014.1 and WP_049862016.1 and WP_049862017.1 and WP_049862098.1 and WP_056844361.1) or (WP_049862196.1 and WP_049862199.1 and WP_056843803.1 and WP_056843804.1 and WP_056843805.1) or (WP_056842609.1 and WP_056842610.1 and WP_056842611.1 and WP_056842613.1 and WP_056843878.1).
- H+ [periplasm] + L-Leucine [cytosol] => H+ [cytosol] + L-Leucine [periplasm]. L-leucine transport out via proton antiport (periplasm), encoded by WP_056844975.1.
- H+ [periplasm] + L-Leucine [periplasm] => H+ [cytosol] + L-Leucine [cytosol]. L-leucine reversible transport via proton symport (periplasm), encoded by WP_056842220.1.
- ATP [cytosol] + H2O [cytosol] + L-Lysine [periplasm] => ADP [cytosol] + H+ [cytosol] + L-Lysine [cytosol] + Phosphate [cytosol]. L-lysine transport via ABC system (periplasm) (EC 3.6.3.21), encoded by (WP_049859262.1 and WP_049860425.1) or (WP_049859830.1 and WP_056842966.1) or (WP_049861472.1 and WP_049861474.1) or (WP_049861470.1 and WP_049861472.1 and WP_049861474.1) or (WP_049861638.1 and WP_049861639.1 and WP_056844502.1 and WP_056844503.1) or (WP_049862162.1 and WP_056843779.1 and WP_056843780.1 and WP_056843781.1).
- H+ [periplasm] + L-Lysine [cytosol] => H+ [cytosol] + L-Lysine [periplasm]. L-lysine transport out via proton antiport (cytoplasm to periplasm), encoded by WP_056844587.1 or WP_056845075.1 or WP_201782773.1.
- H+ [periplasm] + Melibiose [periplasm] => H+ [cytosol] + Melibiose [cytosol]. Melibiose transport in via symport (periplasm), no gene assigned.
- H+ [periplasm] + Melibiose [cytosol] => H+ [cytosol] + Melibiose [periplasm]. Melibiose transport in via antiport (periplasm), encoded by WP_056843298.1 or WP_056844683.1.
- ATP [cytosol] + H2O [cytosol] + L-Methionine [periplasm] => ADP [cytosol] + H+ [cytosol] + L-Methionine [cytosol] + Phosphate [cytosol]. L-methionine transport via ABC system (periplasm), encoded by WP_056844468.1 or (WP_049860507.1 and WP_056844884.1 and WP_056844885.1) or (WP_049861569.1 and WP_056844562.1 and WP_056844563.1) or (WP_049861817.1 and WP_056844939.1 and WP_056844940.1 and WP_056844941.1).
- H+ [periplasm] + L-Methionine [cytosol] => H+ [cytosol] + L-Methionine [periplasm]. L-methionine tranport out via proton antiport (periplasm), encoded by WP_056844975.1.
- H+ [periplasm] + L-Phenylalanine [periplasm] => H+ [cytosol] + L-Phenylalanine [cytosol]. L-phenylalanine reversible transport via proton symport (periplasm), encoded by WP_056843782.1 or WP_056843784.1 or WP_056845006.1.
- L-Phenylalanine [cytosol] => L-Phenylalanine [periplasm]. L-phenylalanine transport out (periplasm), no gene assigned.
- H+ [periplasm] + L-Serine [periplasm] => H+ [cytosol] + L-Serine [cytosol]. L-serine reversible transport via proton symport (periplasm), encoded by WP_056842550.1.
- L-Serine [cytosol] => L-Serine [periplasm]. L-serine export via facilitated transport, encoded by WP_056844294.1.
- ATP [cytosol] + H2O [cytosol] + Spermidine [periplasm] => ADP [cytosol] + H+ [cytosol] + Phosphate [cytosol] + Spermidine [cytosol]. Spermidine transport via ABC system (periplasm) (EC 3.6.3.31), encoded by WP_056843588.1 or (WP_056842784.1 and WP_056843243.1 and WP_056843589.1) or (WP_049861595.1 and WP_056842783.1 and WP_056842784.1 and WP_056842785.1).
- H+ [periplasm] + Spermidine [cytosol] => H+ [cytosol] + Spermidine [periplasm]. Spermidine transport out via proton antiport (periplasm), encoded by WP_056843143.1.
- ATP [cytosol] + H2O [cytosol] + L-Threonine [periplasm] => ADP [cytosol] + H+ [cytosol] + Phosphate [cytosol] + L-Threonine [cytosol]. L-threonine transport via ABC system (periplasm), encoded by (WP_056842610.1 and WP_056842611.1 and WP_056842613.1 and WP_056843878.1) or (WP_049862196.1 and WP_049862199.1 and WP_056843803.1 and WP_056843804.1 and WP_056843805.1) or (WP_056842609.1 and WP_056842610.1 and WP_056842611.1 and WP_056842613.1 and WP_056843878.1).
- H+ [periplasm] + L-Threonine [cytosol] => H+ [cytosol] + L-Threonine [periplasm]. L-threonine efflux transport via proton antiport (periplasm), encoded by WP_056843488.1 or WP_056844147.1.
- H+ [periplasm] + L-Tryptophan [periplasm] => H+ [cytosol] + L-Tryptophan [cytosol]. L-tryptophan reversible transport via proton symport (periplasm), encoded by WP_056843782.1 or WP_056845006.1.
- L-Tryptophan [cytosol] => L-Tryptophan [periplasm]. L-tryptophan transport out (periplasm), no gene assigned.
- H+ [periplasm] + L-Tyrosine [periplasm] => H+ [cytosol] + L-Tyrosine [cytosol]. L-tyrosine reversible transport via proton symport (periplasm), encoded by WP_056843782.1 or WP_056843784.1 or WP_056845006.1.
- L-Tyrosine [cytosol] => L-Tyrosine [periplasm]. L-tyrosine transport out (periplasm), no gene assigned.